De Novo Triacylglycerol Biosynthesis TG(18:0/18:3(6Z,9Z,12Z)/20:5(5Z,8Z,11Z,14Z,17Z)) (SMP0086089, PW087108)

Organism: Caenorhabditis elegans
Category: Metabolic

Description
A triglyceride (TG, triacylglycerol, TAG, or triacylglyceride) is an ester derived from glycerol and three fatty acids. Triglycerides are the main constituents of body fat in humans and other animals, as well as vegetable fat (Wikipedia). De novo biosynthesis of triglycerides is also known as the phosphatidic acid pathway. All membrane-localized enzymes are coloured dark green in the image. First, dihydroxyacetone phosphate (or glycerone phosphate) from glycolysis is used by the cytoplasmic enzyme glycerol-3-phosphate dehydrogenase [NAD(+)] to synthesize sn-glycerol 3-phosphate. Second, the mitochondrial outer membrane enzyme glycerol-3-phosphate acyltransferase esterifies an acyl-group to the sn-1 position of sn-glycerol 3-phosphate to form 1-acyl-sn-glycerol 3-phosphate (lysophosphatidic acid or LPA). The next three steps are localized to the endoplasmic reticulum membrane. The enzyme 1-acyl-sn-glycerol-3-phosphate acyltransferase converts LPA into phosphatidic acid (1,2-diacyl-sn-glycerol 3-phosphate) by esterifying an acyl-group to the sn-2 position of the glycerol backbone. Next, phosphatidate phosphatase catalyzes the conversion of phosphatidic acid into diacylglycerol. Last, the enzyme diacylglycerol O-acyltransferase synthesizes triacylglycerol from diacylglycerol and a fatty acyl-CoA.

Steps
1. NADH + Dihydroxyacetone phosphate + Hydrogen Ion => NAD + Glycerol 3-phosphate; enzyme: Glycerol-3-phosphate dehydrogenase [NAD(+)], cytoplasmic (gpdh-2)
2. Stearoyl-CoA + Glycerol 3-phosphate => Coenzyme A + LPA(18:0/0:0); enzyme: Probable glycerol-3-phosphate acyltransferase, mitochondrial (acl-6)
3. Transport: LPA(18:0/0:0) [Mitochondrial Outer Membrane] => LPA(18:0/0:0) [Endoplasmic Reticulum Membrane]
4. LPA(18:0/0:0) + gamma-Linolenoyl-CoA => Coenzyme A + PA(18:0/18:3(6Z,9Z,12Z)); enzyme: Putative 1-acyl-sn-glycerol-3-phosphate acyltransferase acl-1 (acl-1)
5. PA(18:0/18:3(6Z,9Z,12Z)) + Water => DG(18:0/18:3(6Z,9Z,12Z)/0:0) + Phosphate; enzyme: LiPIN (Mammalian lipodystrophy associated) homolog (lpin-1)
6. DG(18:0/18:3(6Z,9Z,12Z)/0:0) + Eicosapentaenoyl-CoA => Coenzyme A + TG(18:0/18:3(6Z,9Z,12Z)/20:5(5Z,8Z,11Z,14Z,17Z)); enzyme: O-acyltransferase (mboa-2)

Linked pathways
Glycolysis via Dihydroxyacetone phosphate

Proteins
Probable glycerol-3-phosphate dehydrogenase 2 (gpdh-2, P34517); O-acyltransferase (mboa-2, Q9NCE1); LiPIN (Mammalian lipodystrophy associated) homolog (lpin-1, Q9XXT5); Putative 1-acyl-sn-glycerol-3-phosphate acyltransferase acl-1 (acl-1, Q93841); Probable glycerol-3-phosphate acyltransferase, mitochondrial (acl-6, Q22949)

Metabolites
Coenzyme A; DG(18:0/18:3(6Z,9Z,12Z)/0:0); Dihydroxyacetone phosphate; Eicosapentaenoyl-CoA; Glycerol 3-phosphate; Hydrogen Ion; LPA(18:0/0:0); NAD; NADH; PA(18:0/18:3(6Z,9Z,12Z)); Phosphate; Stearoyl-CoA; TG(18:0/18:3(6Z,9Z,12Z)/20:5(5Z,8Z,11Z,14Z,17Z)); Water; gamma-Linolenoyl-CoA